One subsystem of Model Exported from COBRA Toolbox (emilpaulitz/PCM), a genome-scale metabolic model of an organism or community that the file does not name: 3 reactions and 1 gene.

- Guanosine triphosphate + Aspartate + Inosine 5-Monophosphate → Orthophosphate + Guanosine diphosphate + 2 H+, proton + adenylo-succinate in the chloroplast. IMP_L-Aspartate ligase (EC 6.3.4.4), no gene assigned. KEGG R01135.
- adenylo-succinate → Adenosine 5-monophosphate + Fumarate in the chloroplast. N6-(1,2-dicarboxyethyl)AMP AMP-lyase (fumarate-forming) (EC 4.3.2.2), no gene assigned.
- Adenosine 5-triphosphate + Adenosine 5-monophosphate ⇌ 2 Adenosine 5-diphosphate in the chloroplast. ATP:AMP phosphotransferase (EC 2.7.4.3), encoded by HHK36_009209.

Subsystem: MetaCyc:adenosine ribonucleotides de novo biosynthesis